EMBL GEMs Paraclostridium bifermentans ATCC 638: Transport, Outer Membrane
Organism: Paraclostridium bifermentans ATCC 638
6 reactions and 2 genes.
The model file names no subsystems; reactions are grouped by the subsystem or pathway that their identifiers have in BiGG, VMH, KEGG or MetaCyc, so a group may be only a fragment of its pathway.

1. 2-oxobutanoate transport via diffusion (extracellular to periplasm)
   2-Oxobutanoate [extracellular space] ⇌ 2-Oxobutanoate [periplasm]
   Genes: KXZ80_RS07845 [WP_021430580_1] or WP_038285653.1

2. 3-methylbutanoic acid transport via diffusion (extracellular to periplasm)
   3-Methylbutanoic acid [extracellular space] ⇌ 3-Methylbutanoic acid [periplasm]
   Genes: KXZ80_RS07845 [WP_021430580_1] or WP_038285653.1

3. Guanine transport via diffusion (extracellular to periplasm)
   Guanine [extracellular space] ⇌ Guanine [periplasm]
   Genes: KXZ80_RS07845 [WP_021430580_1] or WP_038285653.1

4. Isobutyrate transport via diffusion (extracellular to periplasm)
   Isobutyrate [extracellular space] ⇌ Isobutyrate [periplasm]
   Genes: KXZ80_RS07845 [WP_021430580_1] or WP_038285653.1

5. Oxalate:Formate antiporter (extracellular to periplasm)
   Oxalate [extracellular space] ⇌ Oxalate [periplasm]
   Genes: KXZ80_RS07845 [WP_021430580_1] or WP_038285653.1

6. Toluene  outer membrane porin transport
   Toluene [extracellular space] ⇌ Toluene [periplasm]
   Genes: KXZ80_RS07845 [WP_021430580_1] or WP_038285653.1

Genes: KXZ80_RS07845, WP_038285653.1